One subsystem of HS (PaulineGHG/aucomana), a genome-scale metabolic model of an organism or community that the file does not name: 3 reactions and 5 genes.

1. glucosamine-6-phosphate isomerase
   α-D-glucosamine 6-phosphate + H2O ⇌ β-D-fructofuranose 6-phosphate + ammonium  (cytosol)
   Genes: (EcHS_A0722) or (EcHS_A3932)

2. N-acetylglucosamine kinase
   N-Acetyl-D-glucosamine + ATP → N-acetyl-D-glucosamine 6-phosphate + ADP + H+  (cytosol)
   Genes: EcHS_A1241

3. N-acetylglucosamine-6-phosphate deacetylase
   N-acetyl-D-glucosamine 6-phosphate + H2O → D-glucosamine 6-phosphate + acetate  (cytosol)
   Genes: (EcHS_A3327) or (EcHS_A0721)

Subsystem: chitin derivatives degradation